Valine, leucine, and isoleucine metabolism in an organism or community that the file does not name
Subsystem of NP_bin_53_pep (JianfengLiu1/Biohydrogen_GEMs_iMeta), a genome-scale metabolic model of an organism or community that the file does not name. It holds 11 reactions and 8 genes.
The model file names no subsystems; reactions are grouped by the subsystem or pathway that their identifiers have in BiGG, VMH, KEGG or MetaCyc, so a group may be only a fragment of its pathway.

- 2-Oxoglutarate + L-Isoleucine ⇌ (S)-3-Methyl-2-oxopentanoate + L-Glutamate in the cytosol. Isoleucine transaminase (EC 2.6.1.42), encoded by NP_bin_53_GM000811 or NP_bin_53_GM001122. Rhea 24801, 24802; KEGG R02199; MetaNetX MNXR96228.
- 2-Oxoglutarate + L-Leucine ⇌ 4-Methyl-2-oxopentanoate + L-Glutamate in the cytosol. Leucine transaminase (EC 2.6.1.42, 2.6.1.6, 2.6.1.67), encoded by NP_bin_53_GM000811 or NP_bin_53_GM001122. Rhea 18321, 18322; KEGG R01090; MetaNetX MNXR96229.
- 2-Oxoglutarate + L-Valine ⇌ 3-Methyl-2-oxobutanoate + L-Glutamate in the cytosol. Valine transaminase (EC 2.6.1.42, 2.6.1.6), encoded by NP_bin_53_GM000811 or NP_bin_53_GM001122. Rhea 24813, 24814; KEGG R01214; MetaNetX MNXR96230.
- 3-Methyl-2-oxobutanoate + Acetyl-CoA + H2O → 3-Carboxy-3-hydroxy-4-methylpentanoate + CoA + H+ in the cytosol. 2-isopropylmalate synthase (EC 2.3.3.13), no gene assigned. Rhea 21524, 21525; KEGG R01213; MetaNetX MNXR100879.
- 2-Isopropylmaleate + H2O ⇌ 3-Carboxy-3-hydroxy-4-methylpentanoate in the cytosol. 2-isopropylmalate hydratase (EC 4.2.1.33), encoded by NP_bin_53_GM000604 or NP_bin_53_GM001673. Rhea 16293, 16294; KEGG R03968; MetaNetX MNXR100826.
- 3-Methyl-2-oxobutanoate + L-Alanine ⇌ Pyruvate + L-Valine in the cytosol. Valine-pyruvate aminotransferase (EC 2.6.1.66), encoded by NP_bin_53_GM001945. Rhea 22912, 22913; KEGG R01215; MetaNetX MNXR105217.
- 3-Carboxy-2-hydroxy-4-methylpentanoate + NAD+ → 3-Carboxy-4-methyl-2-oxopentanoate + H+ + NADH in the cytosol. 3-isopropylmalate dehydrogenase (EC 1.1.1.85), encoded by NP_bin_53_GM001114. Rhea 10892, 10893; KEGG R04426; MetaNetX MNXR100878.
- 3-Carboxy-4-methyl-2-oxopentanoate + H+ → 4-Methyl-2-oxopentanoate + CO2 in the cytosol. 2-Oxo-4-methyl-3-carboxypentanoate decarboxylation (EC 1.1.1.85), encoded by NP_bin_53_GM001114 (can also be spontaneous). Rhea 25078, 25079; KEGG R01652; MetaNetX MNXR102180.
- 3-Carboxy-2-hydroxy-4-methylpentanoate ⇌ 2-Isopropylmaleate + H2O in the cytosol. 3-isopropylmalate dehydratase (EC 4.2.1.33), encoded by NP_bin_53_GM000604 or NP_bin_53_GM001673. Rhea 10676, 10677; KEGG R04001; MetaNetX MNXR100827.
- FAD + 2-methylbutanoyl-CoA → Trans-2-Methylbut-2-enoyl-CoA + FADH2 + 4 H+ in the cytosol. MB2CFO, encoded by NP_bin_53_GM000389.
- L-Threonine → 2-Oxobutanoate + Ammonium in the cytosol. L-threonine deaminase (EC 4.3.1.19), encoded by NP_bin_53_GM001495. Rhea 22108, 22109; KEGG R00996; MetaNetX MNXR104714.

Genes: NP_bin_53_GM000811, NP_bin_53_GM001122, NP_bin_53_GM001114, NP_bin_53_GM000604, NP_bin_53_GM001673, NP_bin_53_GM000389, NP_bin_53_GM001495, NP_bin_53_GM001945